Chlorocyclohexane and chlorobenzene degradation - Bacillus velezensis JS25R
KEGG pathway bmp00361
Organism: Bacillus velezensis JS25R (Prokaryotes > Bacteria > Bacilli > Bacillus)
Genes are placed on KEGG's reference pathway by orthology. The organism may not use every step.
Class: Metabolism > Xenobiotics biodegradation and metabolism

Reactions:
* Chloroacetic acid => Glycolate. Chloroacetic acid + H2O <=> Glycolate + Hydrochloric acid (R05287, EC 3.8.1.2). Catalysed by 2-haloacid dehalogenase: yfnB (NG74_00229).
* 4-Chlorocatechol => 5-Chloro-2-hydroxymuconic semialdehyde. 4-Chlorocatechol + Oxygen <=> 5-Chloro-2-hydroxymuconic semialdehyde (R05406, EC 1.13.11.2). Catalysed by catechol 2,3-dioxygenase: catE (NG74_00839).
